One subsystem of 355277.4.JB197 (O2U/Lepto-Gluc-Metab), a genome-scale metabolic model of an organism or community that the file does not name: 26 reactions and 41 genes.
The model file names no subsystems; reactions are grouped by the subsystem or pathway that their identifiers have in BiGG, VMH, KEGG or MetaCyc, so a group may be only a fragment of its pathway.
Gene identifiers with a prefix, such as lil:LA_0325, appear to be sequence matches in KEGG and can belong to other species.

reaction | equation | compartment | EC | gene rule | PMID
ALCOHOL-DEHYDROG-RXN | Ethanol + NAD <-> Acetaldehyde + NADH + H+ | cytosol | 1.1.1.1, 1.1.1.71 | lil:LA_0325 or caby:Cabys_569 or lbj:LBJ_2359 or ape:APE_1245.1 or amo:Anamo_1314 or npu:Npun_F2137 or bxe:Bxe_C1266 | -
Aldehyde Dehydrogenase, Putative (Aldh) | H2O + NAD + Acetaldehyde <-> NADH + Acetate + 2 H+ | cytosol | 1.2.1.3, 1.2.1.5 | lbj:LBJ_0465 or sld:T261_0279 | -
Acetyl-Coa Synthetase | ATP + CoA + Acetate -> PPi + AMP + Acetyl-CoA + H+ | cytosol | 6.2.1.1 | lbj:LBJ_2938 | -
DIHYDLIPACETRANS-RXN | Acetyl-CoA + Dihydrolipoamide <-> CoA + S-Acetyldihydrolipoamide | cytosol | 2.3.1.12 | lbj:LBJ_1968 or sen:SACE_4756 | -
2-(alpha-Hydroxyethyl)thiamine diphosphate:lipoamide | Lipoamide + 2-Hydroxyethyl-ThPP <-> TPP + S-Acetyldihydrolipoamide | cytosol | 1.2.4.1 | lbj:LBJ_1966 or lbj:LBJ_1967 | -
pyruvate dehydrogenase E1 component alpha subunit | TPP + Pyruvate + H+ -> 2-Hydroxyethyl-ThPP + CO2 | cytosol | 1.2.4.1, 2.2.1.6, 4.1.1.1 | lbj:LBJ_1966 or lbj:LBJ_1077 or lbj:LBJ_1967 or lbj:LBJ_1076 or rub:GBA63_11955 | -
Enzyme N6-(Dihydrolipoyl)Lysine:Nad+ Oxidoreductase; Dihydrolipoyl Dehydrogenase | Dihydrolipoamide-E + NAD <-> Enzyme N6-(lipoyl)lysine + NADH + H+ | cytosol | 1.8.1.4 | lbj:LBJ_2124 or lbj:LBJ_2037 or lbl:LBL_1389 | -
Phosphoglucomutase | Glucose-1-phosphate <-> D-glucose-6-phosphate | cytosol | 5.4.2.2, 5.4.2.5 | lbj:LBJ_1861 or stur:STURON_00823 | -
Glucose-6-Phosphate Isomerase | D-glucose-6-phosphate <-> beta-D-Glucose 6-phosphate | cytosol | 5.1.3.15, 5.3.1.9 | bcw:Q7M_741 or lbj:LBJ_0600 | -
Glucose-6-Phosphate Isomerase | beta-D-Glucose 6-phosphate <-> D-fructose-6-phosphate | cytosol | 5.3.1.9 | bcw:Q7M_741 or lbj:LBJ_0600 | -
Glucokinase | beta-D-Glucose + ATP <-> ADP + H+ + beta-D-Glucose 6-phosphate | cytosol | 2.7.1.1, 2.7.1.2 | lbj:LBJ_2173 | -
ATP:alpha-D-glucose 6-phosphotransferase | ALPHA-D-GLUCOSE + ATP <-> ADP + H+ + 6-O-phosphonato-alpha-D-glucopyranose | cytosol | 2.7.1.1, 2.7.1.2 | lbj:LBJ_2173 | -
RXN-6182 | 6-O-phosphonato-alpha-D-glucopyranose <-> 6-O-phosphonato-beta-D-fructofuranose | cytosol | 5.3.1.9 | bcw:Q7M_741 or lbj:LBJ_0600 | -
6-phosphofructokinase | ATP + 6-O-phosphonato-beta-D-fructofuranose <-> 1,6-di-O-phosphonato-beta-D-fructofuranose + ADP + H+ | cytosol | 2.7.1.11 | lbj:LBJ_4094 | -
1,6-Diphosphofructose aldolase | 1,6-di-O-phosphonato-beta-D-fructofuranose <-> Glycerone-phosphate + Glyceraldehyde3-phosphate | cytosol | 4.1.2.13 | lbj:LBJ_1098 | -
Triosephosphate Isomerase | Glyceraldehyde3-phosphate <-> Glycerone-phosphate | cytosol | 5.3.1.1 | lbj:LBJ_1218 | -
3-phosphoglyceraldehyde dehydrogenase | NAD + Phosphate + Glyceraldehyde3-phosphate <-> NADH + H+ + 1,3-Bisphospho-D-glycerate | cytosol | 1.2.1.12, 1.2.1.59 | lbj:LBJ_1220 | -
3-PGK | ATP + 3-Phosphoglycerate <-> 1,3-Bisphospho-D-glycerate + ADP | cytosol | 2.7.2.3 | dsd:GD606_04755 or lbj:LBJ_1219 | -
D-fructose 1,6-diphosphatase | H2O + 1,6-di-O-phosphonato-beta-D-fructofuranose <-> Phosphate + 6-O-phosphonato-beta-D-fructofuranose | cytosol | 3.1.3.11 | lbj:LBJ_1370 | -
Itp:Oxaloacetate Carboxy-Lyase (Adding Itp; Phosphoenolpyruvate-Forming) | Oxaloacetate + ITP -> CO2 + Phosphoenolpyruvate + IDP | cytosol | 4.1.1.32 | tbz:BK011_03200 | -
ATP:pyruvate 2-O-phosphotransferase | ADP + Phosphoenolpyruvate + H+ <-> ATP + Pyruvate | cytosol | 2.7.1.40 | lbj:LBJ_2288 or lbj:LBJ_4253 | -
Gtp:Oxaloacetate Carboxy-Lyase (Adding Gtp;Phosphoenolpyruvate-Forming) | Oxaloacetate + GTP <-> CO2 + GDP + Phosphoenolpyruvate | cytosol | 4.1.1.32 | tbz:BK011_03200 | -
14-3-2-protein | 2-Phospho-D-glycerate <-> H2O + Phosphoenolpyruvate | cytosol | 4.2.1.11 | lbj:LBJ_1561 | -
ATP:oxaloacetate carboxy-lyase (transphosphorylating) | ATP + Oxaloacetate <-> ADP + CO2 + Phosphoenolpyruvate | cytosol | 4.1.1.49 | lbj:LBJ_2789 | -
2-Phospho-D-glycerate 2,3-phosphomutase | 3-Phosphoglycerate <-> 2-Phospho-D-glycerate | cytosol | 5.4.2.1, 5.4.2.11, 5.4.2.12 | lbj:LBJ_2872 or lie:LIF_B121 or aft:BBF96_06095 | -
Aldose 1-epimerase | D-Glucose <-> beta-D-Glucose | cytosol | 5.1.3.3 | lst:LSS_09429 | -

Subsystem: Glycolysis / Gluconeogenesis